UDP-N-acetylmuramoyl-pentapeptide biosynthesis II (lysine-containing) in Blautia obeum ATCC 29174
Subsystem of Generated by homology with MetaCyc database (JunGeng/Microbiota-D3), a genome-scale metabolic model of Blautia obeum ATCC 29174. It holds 6 reactions and 7 genes.

1. glutamate racemase, EC 5.1.1.3
   L-glutamate <-> D-glutamate  (system)
   Genes: murI

2. UDP-N-acetylmuramoylalanine--D-glutamate ligase;UDP-N-acetylmuramoyl-L-alaninemdashD-glutamate ligase, EC 6.3.2.9
   ATP + UDP-N-acetyl-alpha-D-muramoyl-L-alanine + D-glutamate -> ADP + H+ + phosphate + UDP-N-acetyl-alpha-D-muramoyl-L-alanyl-D-glutamate  (system)
   Genes: murD

3. UDP-N-acetylmuramoyl-tripeptide--D-alanyl-D-alanine ligase, EC 6.3.2.10
   ATP + UDP-N-acetyl-alpha-D-muramoyl-L-alanyl-gamma-D-glutamyl-L-lysine + D-alanyl-D-alanine -> ADP + UDP-N-acetyl-alpha-D-muramoyl-L-alanyl-gamma-D-glutamyl-L-lysyl-D-alanyl-D-alanine + H+ + phosphate  (system)
   Genes: NQ503_RS15245

4. UDP-N-acetylglucosamine 1-carboxyvinyltransferase;UDP-N-acetylglucosamine enolpyruvyl transferase, EC 2.5.1.7
   phosphoenolpyruvate + UDP-N-acetyl-alpha-D-glucosamine -> phosphate + UDP-N-acetyl-alpha-D-glucosamine-enolpyruvate  (system)
   Genes: NQ503_RS00060 or WP_044926211.1

5. UDP-N-acetylenolpyruvylglucosamine reductase;UDP-N-acetylenolpyruvoylglucosamine reductase, EC 1.3.1.98
   NADPH + H+ + UDP-N-acetyl-alpha-D-glucosamine-enolpyruvate -> NADP+ + UDP-N-acetyl-alpha-D-muramate  (system)
   Genes: murB

6. UDP-N-acetylmuramatemdashL-alanine ligase;UDP-N-acetylmuramate--L-alanine ligase;UDP-N-acetylmuramoyl--L-alanine ligase, EC 6.3.2.8
   ATP + L-alanine + UDP-N-acetyl-alpha-D-muramate -> ADP + UDP-N-acetyl-alpha-D-muramoyl-L-alanine + H+ + phosphate  (system)
   Genes: murC

Genes: murI, NQ503_RS15245, murB, NQ503_RS00060, WP_044926211.1, murD, murC